Sulfur metabolism in an organism or community that the file does not name
Subsystem of Development C. militaris GSMM  (PanyawarinSoommat/Development-Cordyceps-militaris), a genome-scale metabolic model of an organism or community that the file does not name. It holds 10 reactions and 16 genes.

1. ATP:adenylylsulfate 3'-phosphotransferase
   atp + 5'-adenylyl sulfate -> adp + 3'-phospho-5'-adenylyl sulfate  (cytosol)
   Genes: CCM_06642
   Note: Sulfur metabolism

2. adenosine 3',5'-bisphosphate,sulfite:oxidized-thioredoxin oxidoreductase (3'-phosphoadenosine-5'-phosphosulfate -forming)
   3'-phospho-5'-adenylyl sulfate + thioredoxin dithiol -> adenosine 3',5'-bisphosphate + sulfite + thioredoxin disulfide  (cytosol)
   Genes: CCM_00956
   Note: Sulfur metabolism

3. hydrogen-sulfide:NADP+ oxidoreductase
   3 nadph + sulfite -> 3 h2o + h2s + 3 nadp(+)  (cytosol)
   Genes: CCM_00446 or CCM_02979 or CCM_04512
   Note: Sulfur metabolism

4. sulfide:glutathione,quinone oxidoreductase
   h2s + glutathione + quinone -> s-sulfanylglutathione + hydroquinone (c15603)  (cytosol)
   Genes: CCM_03171 or CCM_04152
   Note: Sulfur metabolism

5. sulfur dioxygenase
   h2o + o2 + sulfur <-> sulfite  (cytosol)
   Genes: CCM_07989
   Note: Sulfur metabolism

6. Sulfite:oxygen oxidoreductase
   h2o + sulfite -> h2o2 + sulfate  (cytosol)
   Genes: CCM_06046
   Note: Sulfur metabolism

7. ADP:sulfate adenylyltransferase
   phosphate + 5'-adenylyl sulfate <-> adp + sulfate  (cytosol)
   Genes: CCM_02754 or CCM_06642
   Note: Sulfur metabolism

8. adenosine 3',5'-bisphosphate 3'-phosphohydrolase
   h2o + adenosine 3',5'-bisphosphate -> amp + phosphate  (cytosol)
   Genes: CCM_02127 or CCM_03264 or CCM_04056
   Note: Sulfur metabolism

9. choline sulfate sulfohydrolase
   choline sulfate + h2o -> sulfate + choline  (cytosol)
   Genes: CCM_00986
   Note: Sulfur metabolism

10. thiosulfate:cyanide sulfurtranserase
   cyanide ion + thiosulfate -> sulfite + thiocyanate  (cytosol)
   Genes: CCM_04151 or CCM_05523
   Note: Sulfur metabolism

Genes: CCM_06642, CCM_00446, CCM_02979, CCM_04512, CCM_02127, CCM_03264, CCM_04056, CCM_00986, CCM_07989, CCM_00956, CCM_02754, CCM_06046, CCM_04151, CCM_05523, CCM_03171, CCM_04152